A KEGG organism pathway
Organism: Escherichia coli 55989 (EAEC) (Prokaryotes > Bacteria > Enterobacteria > Escherichia)
Derived from the reference map by orthology, which does not show that the pathway is active here.

Reactions:
  L-Glutamate => L-Glutamyl 5-phosphate. ATP + L-Glutamate <=> ADP + L-Glutamyl 5-phosphate (R00239, EC 2.7.2.11). Catalysed by glutamate 5-kinase: proB (EC55989_0266).
  L-Glutamyl 5-phosphate => L-Glutamate 5-semialdehyde. L-Glutamate 5-semialdehyde + Orthophosphate + NADP+ <=> L-Glutamyl 5-phosphate + NADPH + H+ (R03313, EC 1.2.1.41). Catalysed by glutamate-5-semialdehyde dehydrogenase: proA (EC55989_0267).

Name of this pathway: Carbapenem biosynthesis - Escherichia coli 55989 (EAEC)
KEGG pathway eck00332
Class: Metabolism > Biosynthesis of other secondary metabolites

Carbapenems are broad-spectrum beta-lactam antibiotics, which are often considered as the antibiotics of last resort. A naturally occurring carbapenem, thienamycin, was first discovered in Streptomyces cattleya. This diagram shows how a simple carbapenem, carbapenem-3-carboxylate, is synthesized from malonyl-CoA and pyrroline-5-carboxylate. For structurally complex carbapenems, such as thienamycin, olivanic acid, epi-thienamycin and carbapenems of the OA-6129 group, uncertainty remains about the mechanism and timing for the inversion of the C-5 carbapenam bridgehead, the desaturation of the C-2/C-3 bond and the attachment of the C-2 and C-6 side chains.
